KBase model GCF_000013325.1: genome-scale metabolic model of Novosphingobium aromaticivorans DSM 12444

The model has 1133 reactions, 1058 metabolites and 826 genes. Metabolites by compartment: cytosol 992, extracellular space 66.
The model file names no subsystems; reactions are grouped by the subsystem or pathway that their identifiers have in BiGG, VMH, KEGG or MetaCyc, so a group may be only a fragment of its pathway.

Subsystems (reactions, genes):
- Reactions with no subsystem: 199, 247
- Glycerophospholipid metabolism: 91, 14
- Exchange and demand reactions: 69, 0
- Transport: 45, 31
- Purine metabolism: 44, 32
- Porphyrin and chlorophyll metabolism: 37, 28
- Pyrimidine metabolism: 36, 30
- Fatty acid biosynthesis: 30, 62
- Arginine and proline metabolism: 25, 29
- Valine, leucine and isoleucine degradation: 23, 44
- Glycine, serine and threonine metabolism: 22, 28
- Glycolysis / Gluconeogenesis: 20, 39
- Phenylalanine, tyrosine and tryptophan biosynthesis: 19, 19
- Cysteine and methionine metabolism: 18, 18
- Fatty acid elongation: 18, 29
- Lipopolysaccharide biosynthesis: 18, 2
- Transport, Inner Membrane: 18, 10
- Glyoxylate and dicarboxylate metabolism: 16, 25
- Alanine, aspartate and glutamate metabolism: 15, 20
- Ubiquinone and other terpenoid-quinone biosynthesis: 15, 13
- Folate biosynthesis: 13, 11
- Terpenoid backbone biosynthesis: 12, 6
- Nicotinate and nicotinamide metabolism: 12, 11
- Oxidative Phosphorylation: 11, 20
- Citrate cycle (TCA cycle): 11, 10
- Pantothenate and CoA biosynthesis: 11, 11
- Histidine metabolism: 11, 21
- Amino sugar and nucleotide sugar metabolism: 11, 11
- Pentose phosphate pathway: 11, 13
- Inorganic Ion Transport and Metabolism: 10, 10
- Lipopolysaccharide Biosynthesis / Recycling: 10, 0
- Riboflavin metabolism: 9, 8
- Valine, leucine and isoleucine biosynthesis: 9, 7
- Vitamin B6 metabolism: 8, 7
- Pentose and glucuronate interconversions: 8, 9
- Pyruvate metabolism: 8, 12
- Peptidoglycan biosynthesis: 7, 4
- Benzoate degradation: 7, 10
- Phenylalanine metabolism: 7, 13
- One carbon pool by folate: 7, 7
- Lysine biosynthesis: 7, 5
- Galactose metabolism: 7, 5
- Glutathione metabolism: 6, 9
- Streptomycin biosynthesis: 6, 8
- Thiamine metabolism: 6, 5
- Fatty Acid Degradation: 6, 35
- Cofactor and Prosthetic Group Biosynthesis: 5, 8
- Starch and sucrose metabolism: 5, 7
- beta-Alanine metabolism: 5, 29
- Fructose and mannose metabolism: 5, 6
- Propanoate metabolism: 4, 3
- Sulfur metabolism: 4, 3
- Carotenoid biosynthesis: 3, 1
- Nitrogen metabolism: 3, 5
- Inositol phosphate metabolism: 3, 3
- Lysine degradation: 3, 9
- D-Glutamine and D-glutamate metabolism: 3, 4
- Biotin metabolism: 3, 4
- Butanoate metabolism: 3, 22
- Synthesis and degradation of ketone bodies: 3, 5
- Glycerolipid metabolism: 3, 17
- Cysteine Metabolism: 2, 5
- glycerol-3-phosphate to cytochrome bo oxidase electron transfer: 2, 2
- Methane metabolism: 2, 2
- Transport, Outer Membrane Porin: 2, 3
- catechol degradation to beta-ketoadipate: 2, 2
- Carbon fixation in photosynthetic organisms: 2, 2
- Aminobenzoate degradation: 2, 3
- superpathway of chorismate metabolism: 2, 3
- Citric Acid Cycle: 2, 5
- adenosylcobalamin biosynthesis II (aerobic): 2, 3
- D-Alanine metabolism: 2, 1
- aerobic respiration I (cytochrome c): 2, 8
- long-chain fatty acid activation: 2, 19
- Valine, leucine, and isoleucine metabolism: 2, 3
- Lipid A-core biosynthesis (E. coli K-12): 2, 0
- Alternate Carbon Metabolism: 1, 3
- superpathway of (Kdo)2-lipid A biosynthesis: 1, 1
- (aminomethyl)phosphonate degradation: 1, 1
- Transport, Vacuolar: 1, 0
- Purine and Pyrimidine Biosynthesis: 1, 1
- Cyanoamino acid metabolism: 1, 1
- Vitamin B12 metabolism: 1, 1
- superpathway of phospholipid biosynthesis I (bacteria): 1, 2
- Peptidoglycan Metabolism: 1, 1
- superoxide radicals degradation: 1, 2
- Tyrosine metabolism: 1, 1
- Oxidoreduction of electron transfer metabolites: 1, 14
- rubber biosynthesis: 1, 1
- Lipids: 1, 4
- ATP biosynthesis: 1, 6
- acetoin degradation: 1, 4
- L-methionine salvage from L-homocysteine: 1, 1
- pyruvate fermentation to hexanol (engineered): 1, 4
- Taurine and hypotaurine metabolism: 1, 1
- Methionine and cysteine metabolism: 1, 1
- L-valine degradation I: 1, 1
- Central Metabolism: 1, 2
- Carbon fixation pathways in prokaryotes: 1, 5
- superpathway of cytosolic glycolysis (plants), pyruvate dehydrogenase and TCA cycle: 1, 3
- Channel-type facilitator: 1, 2
- Styrene degradation: 1, 1
- Carbohydrates and related molecules: 1, 2
- trehalose biosynthesis I: 1, 1
- Nucleotide Metabolism: 1, 1
- superpathway of histidine, purine, and pyrimidine biosynthesis: 1, 1
- Tryptophan metabolism: 1, 1
- Respiration: 1, 1
- pentose phosphate pathway (oxidative branch) I: 1, 1
- Fatty acid activation: 1, 19
- Fatty acid synthesis: 1, 0
- Transport, extracellular: 1, 0
- Threonine and Lysine Metabolism: 1, 0
- Teichoic acid biosynthesis: 1, 0
- L-lysine biosynthesis I: 1, 0

Biomass reaction GramNegativeBiomass auto biomass: 35.5403 H2O + 40.1102 ATP + 0.00309647 NAD + 0.00309647 NADP + 0.00309647 CoA + 0.00309647 FAD + 0.00309647 Pyridoxal phosphate + 0.00309647 S-Adenosyl-L-methionine + 0.219088 L-Glutamate + 0.00309647 Heme + 0.00309647 Mn2+ + 0.50987 Glycine + 0.00309647 Zn2+ + 0.427934 L-Alanine + 0.135407 GTP + 0.285438 L-Lysine + 0.200831 L-Aspartate + 0.00309647 GSH + 0.00309647 Sulfate + 0.246697 L-Arginine + 0.0841036 CTP + 0.219088 L-Glutamine + 0.179456 L-Serine + 0.00309647 TPP + 0.00309647 Cu2+ + 0.127801 L-Methionine + 0.0908319 UTP + 0.00309647 Ca2+ + 0.0472019 L-Tryptophan + 0.154519 L-Phenylalanine + 0.120677 L-Tyrosine + 0.0761465 L-Cysteine + 0.00309647 Tetrahydrofolate + 0.00309647 Cl- + 0.375389 L-Leucine + 0.0111807 dATP + 0.00309647 Putrescine + 0.0792636 L-Histidine + 0.184355 L-Proline + 0.200831 L-Asparagine + 0.00309647 Co2+ + 0.352233 L-Valine + 0.211073 L-Threonine + 0.00309647 Calomide + 0.00309647 10-Formyltetrahydrofolate + 0.00309647 K+ + 0.00309647 Riboflavin + 0.0208557 dGTP + 0.00309647 Mg + 0.00309647 Spermidine + 0.241799 L-Isoleucine + 0.00309647 5-Methyltetrahydrofolate + 0.0208557 dCTP + 0.0111807 TTP + 0.00309647 Siroheme + 0.0250106 Bactoprenyl diphosphate + 0.00309647 Fe2+ + 0.00309647 fe3 + 0.00309647 ACP + 0.00309647 2-Demethylmenaquinone 8 + 0.0250106 core oligosaccharide lipid A + 0.00309647 Menaquinone 8 + 0.010648 phosphatidylethanolamine dioctadecanoyl + 0.010648 Phosphatidylglycerol dioctadecanoyl + 0.00309647 Ubiquinone-8 + 0.0250106 Peptidoglycan polymer (n subunits) + 0.010648 Diisoheptadecanoylphosphatidylethanolamine + 0.010648 Dianteisoheptadecanoylphosphatidylethanolamine + 0.010648 Diisoheptadecanoylphosphatidylglycerol + 0.010648 Dianteisoheptadecanoylphosphatidylglycerol + 0.010648 Stearoylcardiolipin (B. subtilis) + 0.010648 Isoheptadecanoylcardiolipin (B. subtilis) + 0.010648 Anteisoheptadecanoylcardiolipin (B. subtilis) + Protein biosynthesis + DNA replication + RNA transcription => 40 ADP + 39.9969 Phosphate + 0.484591 PPi + 40 H+ + 0.00309647 Dimethylbenzimidazole + 0.00309647 Cobinamide + Biomass + 0.00309647 apo-ACP + 0.0250106 Peptidoglycan polymer (n-1 subunits)